A KEGG organism pathway
Organism: Wolbachia endosymbiont strain TRS of Brugia malayi (Prokaryotes > Bacteria > Alphaproteobacteria > Wolbachia)
Projected from a reference pathway through KEGG orthologs, so not all of it need apply to this organism.

[Reactions]
  D-Alanine => D-Alanyl-D-alanine. ATP + 2 D-Alanine <=> ADP + Orthophosphate + D-Alanyl-D-alanine (R01150, EC 6.3.2.4). Catalysed by D-alanine-D-alanine ligase: Wbm0570.
  D-Glutamine => D-Glutamate. D-Glutamine + H2O <=> D-Glutamate + Ammonia (R01579, EC 3.5.1.2). Catalysed by phosphoribosylformylglycinamidine synthase subunit PurQ / glutaminase: Wbm0232.
  D-Glutamate => UDP-N-acetylmuramoyl-L-alanyl-D-glutamate. ATP + UDP-N-acetylmuramoyl-L-alanine + D-Glutamate <=> ADP + Orthophosphate + UDP-N-acetylmuramoyl-L-alanyl-D-glutamate (R02783, EC 6.3.2.9). Catalysed by UDP-N-acetylmuramoylalanine--D-glutamate ligase: Wbm0508.
  L-Glutamate <=> D-Glutamate (R00260, EC 5.1.1.3). Catalysed by alanine/glutamate racemase: Wbm0493.
  LL-2,6-Diaminoheptanedioate <=> meso-2,6-Diaminoheptanedioate (R02735, EC 5.1.1.7). Catalysed by diaminopimelate epimerase: Wbm0518.

Name of this pathway: D-Amino acid metabolism - Wolbachia endosymbiont strain TRS of Brugia malayi
KEGG pathway wbm00470
Class: Metabolism > Metabolism of other amino acids
